AGORA2 Escherichia coli DEC1B: Bile acid metabolism
Organism: Escherichia coli DEC1B
6 reactions and 2 genes.

1. 7-alpha-hydroxysteroid dehydrogenase
   Cholate + NAD+ <=> 3alpha,12alpha-Dihydroxy-7-oxo-5beta-cholanate + H+ + NADH  (cytosol)

2. 7-alpha hydroxysteroid dehydrogenase, NAD+ dependent, cholate specific, periplasmatic
   Cholate [periplasm] + NAD+ [cytosol] <=> 3alpha,12alpha-Dihydroxy-7-oxo-5beta-cholanate [periplasm] + H+ [cytosol] + NADH [cytosol]

3. 7-alpha hydroxysteroid dehydrogenase, NAD+ dependent, chenodeoxycholate specific, periplasmatic
   chenodeoxycholate [periplasm] + NAD+ [cytosol] <=> 7-Dehydrochenodeoxycholate [periplasm] + H+ [cytosol] + NADH [cytosol]

4. Glycodeoxycholate hydrolysis by bile salt hydrolase (EC 3.5.1.24), periplasmatic
   Glycodeoxycholic Acid + H2O => deoxycholic acid + Glycine + H+  (periplasm)

5. rxn03289
   3alpha,7alpha,12alpha,24-Tetrahydroxy-5beta-cholestanoyl-CoA + NAD+ <=> 3alpha,7alpha,12alpha-trihydroxy-24-oxo-5beta-cholestan-26-oyl-CoA(4-) + H+ + NADH  (cytosol)
   Genes: BC88_RS11570 or BC88_RS03675

6. Taurodeoxycholate hydrolysis by bile salt hydrolase (EC 3.5.1.24), periplasmatic
   H2O + Taurodeoxycholic acid => deoxycholic acid + Taurine  (periplasm)

Genes: BC88_RS11570, BC88_RS03675